A KEGG organism pathway
Organism: Herbaspirillum sp. DW155 (Prokaryotes > Bacteria > Betaproteobacteria > Herbaspirillum)
Derived from the reference map by orthology, which does not show that the pathway is active here.

Reaction sequence 1:
Step 1: Pimeloyl-[acyl-carrier protein] => 8-Amino-7-oxononanoate. Pimeloyl-[acyl-carrier protein] + L-Alanine <=> 8-Amino-7-oxononanoate + Acyl-carrier protein + CO2 (R10124, EC 2.3.1.47). Catalysed by 8-amino-7-oxononanoate synthase: bioF (HBDW_26160).
Step 2: New starting compound: Pimeloyl-CoA => 8-Amino-7-oxononanoate. Pimeloyl-CoA + L-Alanine <=> 8-Amino-7-oxononanoate + CoA + CO2 (R03210, EC 2.3.1.47). Catalysed by 8-amino-7-oxononanoate synthase: bioF.
Step 3: 8-Amino-7-oxononanoate => 7,8-Diaminononanoate. S-Adenosyl-L-methionine + 8-Amino-7-oxononanoate <=> S-Adenosyl-4-methylthio-2-oxobutanoate + 7,8-Diaminononanoate (R03231, EC 2.6.1.62). Catalysed by adenosylmethionine---8-amino-7-oxononanoate aminotransferase: bioA (HBDW_26170).
Step 4: 7,8-Diaminononanoate => Dethiobiotin. ATP + 7,8-Diaminononanoate + CO2 <=> ADP + Orthophosphate + Dethiobiotin (R03182, EC 6.3.3.3). Catalysed by dethiobiotin synthetase: bioD (HBDW_26180).
Step 5: Dethiobiotin => Biotin. Dethiobiotin + Sulfur donor + 2 S-Adenosyl-L-methionine + 2 e- + 2 H+ <=> Biotin + 2 L-Methionine + 2 5'-Deoxyadenosine (R01078, EC 2.8.1.6). Catalysed by biotin synthase: bioB (HBDW_26140).

Reaction sequence 2 (genes listed for only part of it):
Step 1: Malonyl-[acyl-carrier protein] => Malonyl-[acp] methyl ester. S-Adenosyl-L-methionine + Malonyl-[acyl-carrier protein] <=> S-Adenosyl-L-homocysteine + Malonyl-[acp] methyl ester (R09543, EC 2.1.1.197). Catalysed by malonyl-CoA O-methyltransferase: HBDW_42970.
Step 2: Malonyl-[acp] methyl ester => 3-Ketoglutaryl-[acp] methyl ester. Malonyl-[acp] methyl ester + Malonyl-[acyl-carrier protein] <=> 3-Ketoglutaryl-[acp] methyl ester + CO2 + Acyl-carrier protein (R10115, EC 2.3.1.179). Catalysed by 3-oxoacyl-[acyl-carrier-protein] synthase II: fabF (HBDW_18030).
Step 3: 3-Ketoglutaryl-[acp] methyl ester => 3-Hydroxyglutaryl-[acp] methyl ester. 3-Ketoglutaryl-[acp] methyl ester + NADPH + H+ <=> 3-Hydroxyglutaryl-[acp] methyl ester + NADP+ (R10116, EC 1.1.1.100). Catalysed by 3-oxoacyl-[acyl-carrier protein] reductase: HBDW_12140, fabG (HBDW_18010), HBDW_21900, HBDW_29370.
Step 4: 3-Hydroxyglutaryl-[acp] methyl ester => Enoylglutaryl-[acp] methyl ester. 3-Hydroxyglutaryl-[acp] methyl ester <=> Enoylglutaryl-[acp] methyl ester + H2O (R10117, EC 4.2.1.59). Catalysed by 3-hydroxyacyl-[acyl-carrier-protein] dehydratase: fabZ (HBDW_21230).
Step 5: Enoylglutaryl-[acp] methyl ester => Glutaryl-[acp] methyl ester. Enoylglutaryl-[acp] methyl ester + NADPH + H+ <=> Glutaryl-[acp] methyl ester + NADP+ (R10118, EC 1.3.1.10). Catalysed by enoyl-[acyl-carrier protein] reductase I: fabI (HBDW_35590).
Step 6: Glutaryl-[acp] methyl ester => 3-Ketopimeloyl-[acp] methyl ester. Glutaryl-[acp] methyl ester + Malonyl-[acyl-carrier protein] <=> 3-Ketopimeloyl-[acp] methyl ester + CO2 + Acyl-carrier protein (R10119, EC 2.3.1.179). Catalysed by 3-oxoacyl-[acyl-carrier-protein] synthase II: fabF.
Step 7: 3-Ketopimeloyl-[acp] methyl ester => 3-Hydroxypimeloyl-[acp] methyl ester. 3-Ketopimeloyl-[acp] methyl ester + NADPH + H+ <=> 3-Hydroxypimeloyl-[acp] methyl ester + NADP+ (R10120, EC 1.1.1.100). Catalysed by 3-oxoacyl-[acyl-carrier protein] reductase: HBDW_12140, fabG, HBDW_21900, HBDW_29370.
Step 8: 3-Hydroxypimeloyl-[acp] methyl ester => Enoylpimeloyl-[acp] methyl ester. 3-Hydroxypimeloyl-[acp] methyl ester <=> Enoylpimeloyl-[acp] methyl ester + H2O (R10121, EC 4.2.1.59). Catalysed by 3-hydroxyacyl-[acyl-carrier-protein] dehydratase: fabZ.
Step 9: Enoylpimeloyl-[acp] methyl ester => Pimeloyl-[acyl-carrier protein] methyl ester. Enoylpimeloyl-[acp] methyl ester + NADPH + H+ <=> Pimeloyl-[acyl-carrier protein] methyl ester + NADP+ (R10122, EC 1.3.1.10). Catalysed by enoyl-[acyl-carrier protein] reductase I: fabI.
Step 10: Pimeloyl-[acyl-carrier protein] methyl ester => Pimeloyl-[acyl-carrier protein]. Reaction R09725. No gene is listed for this step.

Further reactions:
- 8-Amino-7-(carboxyamino)nonanoate => Dethiobiotin. 8-Amino-7-(carboxyamino)nonanoate + ATP <=> Dethiobiotin + ADP + Orthophosphate (R12934, EC 6.3.3.3). Catalysed by dethiobiotin synthetase: bioD.
- Biotin => Biotinyl-5'-AMP. ATP + Biotin <=> Diphosphate + Biotinyl-5'-AMP (R01074, EC 6.3.4.15). Catalysed by BirA family transcriptional regulator, biotin operon repressor / biotin---[acetyl-CoA-carboxylase] ligase: HBDW_44440.
- Biotinyl-5'-AMP => Holo-[carboxylase]. Biotinyl-5'-AMP + Apo-[carboxylase] <=> AMP + Holo-[carboxylase] (R05145, EC 6.3.4.15). Catalysed by BirA family transcriptional regulator, biotin operon repressor / biotin---[acetyl-CoA-carboxylase] ligase: HBDW_44440.

The pathway described above: Biotin metabolism - Herbaspirillum sp. DW155
KEGG pathway hew00780
Class: Metabolism > Metabolism of cofactors and vitamins

Modules complete in this genome:
- Biotin biosynthesis, pimeloyl-ACP/CoA => biotin (M00123)
